A KEGG organism pathway
Organism: Mycobacterium sp. EPa45 (Prokaryotes > Bacteria > Actinomycetota > Mycobacterium)
Derived from the reference map by orthology, which does not show that the pathway is active here.

[Reaction sequence 1]
1. L-Glutamate => 4-Aminobutanoate. L-Glutamate <=> 4-Aminobutanoate + CO2 (R00261, EC 4.1.1.15). Catalysed by glutamate decarboxylase: AB431_06835.
2. 4-Aminobutanoate <=> Succinate semialdehyde. 4-Aminobutanoate + 2-Oxoglutarate <=> Succinate semialdehyde + L-Glutamate (R01648, EC 2.6.1.19). Catalysed by 4-aminobutyrate aminotransferase / (S)-3-amino-2-methylpropionate transaminase / 5-aminovalerate transaminase: AB431_12685.
3. Succinate semialdehyde => Succinate. Succinate semialdehyde + NAD+ + H2O <=> Succinate + NADH + H+ (R00713, EC 1.2.1.16). Catalysed by succinate-semialdehyde dehydrogenase / glutarate-semialdehyde dehydrogenase: AB431_02255, AB431_24120. Alternatively: Succinate semialdehyde + NADP+ + H2O <=> Succinate + NADPH + H+ (R00714, EC 1.2.1.16, 1.2.1.79). Catalysed by succinate-semialdehyde dehydrogenase / glutarate-semialdehyde dehydrogenase: AB431_02255, AB431_24120.

[Further reactions]
- L-Glutamate <=> Ammonia + 2-Oxoglutarate. L-Glutamate + NAD+ + H2O <=> 2-Oxoglutarate + Ammonia + NADH + H+ (R00243, EC 1.4.1.2). Catalysed by glutamate dehydrogenase: AB431_20685.
- L-Glutamate <=> Ammonia + 2-Oxoglutarate. L-Glutamate + NADP+ + H2O <=> 2-Oxoglutarate + Ammonia + NADPH + H+ (R00248, EC 1.4.1.13). Catalysed by glutamate synthase (NADPH) large chain: AB431_18280, AB431_28345; glutamate synthase (NADPH) small chain: gltD (AB431_18275), gltD (AB431_28340).
- L-Glutamine + 2-Oxoglutarate => L-Glutamate. 2 L-Glutamate + NADP+ <=> L-Glutamine + 2-Oxoglutarate + NADPH + H+ (R00114, EC 1.4.1.13). Catalysed by glutamate synthase (NADPH) large chain: AB431_18280, AB431_28345; glutamate synthase (NADPH) small chain: gltD.
- L-Glutamate => L-Glutamine. ATP + L-Glutamate + Ammonia <=> ADP + Orthophosphate + L-Glutamine (R00253, EC 6.3.1.2). Catalysed by glutamine synthetase: AB431_20090, AB431_20455, AB431_27410, AB431_18945, AB431_18980, AB431_16700, AB431_19545, AB431_11065.
- L-Glutamine => Ammonia + L-Glutamate. L-Glutamine + H2O <=> L-Glutamate + Ammonia (R00256, EC 3.5.1.2, 6.3.5.5). Catalysed by carbamoyl-phosphate synthase large subunit: carB (AB431_13205); carbamoyl-phosphate synthase small subunit: AB431_13200; phosphoribosylformylglycinamidine synthase subunit PurQ / glutaminase: AB431_25405.
- L-Glutamine => Carbamoyl phosphate. 2 ATP + L-Glutamine + HCO3- + H2O <=> 2 ADP + Orthophosphate + L-Glutamate + Carbamoyl phosphate (R00575, EC 6.3.5.5). Catalysed by carbamoyl-phosphate synthase large subunit: carB; carbamoyl-phosphate synthase small subunit: AB431_13200.
- L-Glutamine => D-Glucosamine 6-phosphate. L-Glutamine + D-Fructose 6-phosphate <=> L-Glutamate + D-Glucosamine 6-phosphate (R00768, EC 2.6.1.16). Catalysed by glutamine---fructose-6-phosphate transaminase (isomerizing): AB431_06820.
- L-Glutamine => 5-Phosphoribosylamine. 5-Phosphoribosylamine + Diphosphate + L-Glutamate <=> L-Glutamine + 5-Phospho-alpha-D-ribose 1-diphosphate + H2O (R01072, EC 2.4.2.14). Catalysed by amidophosphoribosyltransferase: AB431_25345.
- (S)-1-Pyrroline-5-carboxylate <=> L-Glutamate. (S)-1-Pyrroline-5-carboxylate + NAD+ + 2 H2O <=> L-Glutamate + NADH + H+ (R00707, EC 1.2.1.88). Catalysed by 1-pyrroline-5-carboxylate dehydrogenase: AB431_23260.
- (S)-1-Pyrroline-5-carboxylate <=> L-Glutamate. (S)-1-Pyrroline-5-carboxylate + NADP+ + 2 H2O <=> L-Glutamate + NADPH + H+ (R00708, EC 1.2.1.88). Catalysed by 1-pyrroline-5-carboxylate dehydrogenase: AB431_23260.
- L-Alanine <=> Pyruvate. L-Alanine + 2-Oxoglutarate <=> Pyruvate + L-Glutamate (R00258, EC 2.6.1.2). Catalysed by alanine-synthesizing transaminase: AB431_02655, AB431_08610.
- Pyruvate => L-Alanine. L-Alanine + NAD+ + H2O <=> Pyruvate + Ammonia + NADH + H+ (R00396, EC 1.4.1.1). Catalysed by alanine dehydrogenase: AB431_11475.
- L-Aspartate => Oxaloacetate. L-Aspartate + H2O + Oxygen <=> Oxaloacetate + Ammonia + Hydrogen peroxide (R00357, EC 1.4.3.16). Catalysed by L-aspartate oxidase: AB431_13950.
- L-Asparagine => L-Aspartate. L-Asparagine + H2O <=> L-Aspartate + Ammonia (R00485, EC 3.5.1.1). Catalysed by L-asparaginase: AB431_13735.
- L-Aspartate <=> L-Asparagine. ATP + L-Aspartate + L-Glutamine + H2O <=> AMP + Diphosphate + L-Asparagine + L-Glutamate (R00578, EC 6.3.5.4). Catalysed by asparagine synthase (glutamine-hydrolysing): AB431_11055, AB431_18825.
- L-Aspartate => N6-(1,2-Dicarboxyethyl)-AMP. GTP + IMP + L-Aspartate <=> GDP + Orthophosphate + N6-(1,2-Dicarboxyethyl)-AMP (R01135, EC 6.3.4.4). Catalysed by adenylosuccinate synthase: AB431_03005.
- N6-(1,2-Dicarboxyethyl)-AMP => Fumarate. N6-(1,2-Dicarboxyethyl)-AMP <=> Fumarate + AMP (R01083, EC 4.3.2.2). Catalysed by adenylosuccinate lyase: AB431_25490.
- L-Aspartate => N-Carbamoyl-L-aspartate. Carbamoyl phosphate + L-Aspartate <=> Orthophosphate + N-Carbamoyl-L-aspartate (R01397, EC 2.1.3.2). Catalysed by aspartate carbamoyltransferase catalytic subunit: AB431_13185.
- L-Aspartate => N-(L-Arginino)succinate. ATP + L-Citrulline + L-Aspartate <=> AMP + Diphosphate + N-(L-Arginino)succinate (R01954, EC 6.3.4.5). Catalysed by argininosuccinate synthase: AB431_17855.

Name of this pathway: Alanine, aspartate and glutamate metabolism - Mycobacterium sp. EPa45
KEGG pathway mye00250
Class: Metabolism > Amino acid metabolism

[Modules complete in this genome]
- GABA (gamma-Aminobutyrate) shunt (M00027)
